Virion - Bacteriophage lambda - Pseudomonas aeruginosa PA1
KEGG pathway paep03258
Organism: Pseudomonas aeruginosa PA1 (Prokaryotes > Bacteria > other Gammaproteobacteria > Pseudomonas)
Derived from the reference map by orthology, which does not show that the pathway is active here.
Class: Genetic Information Processing > Information processing in viruses

[Genes]
- PA1S_03230: phage tail protein [K26974]
- PA1S_03235: hydrolase Nlp/P60 [K26975]
- PA1S_03240: phage tail protein [K26976]
